GCF_001457615_Pseud (hariszaf/metabolic_toy_model): Aromatic Compounds Degradation, Nicotinic acid pathway
Organism: an organism or community that the file does not name
6 reactions and 3 genes.
The model file names no subsystems; reactions are grouped by the subsystem or pathway that their identifiers have in BiGG, VMH, KEGG or MetaCyc, so a group may be only a fragment of its pathway.

reaction | equation | compartment | EC | gene rule | PMID
Nicotinic acid 6 Hydroxylase | Nicotinate + 0.5 O2 → 6-Hydroxynicotinate | cytosol | - | NZ_LN831024_1_3458 and NZ_LN831024_1_3459 | -
6 hydroxynicotinic acid monooxygenase | 6-Hydroxynicotinate + 2 H+ + NADH + O2 → CO2 + 2,5-Dihydroxypyridine + H2O + NAD+ | cytosol | 1.14.13.114 | NZ_LN831024_1_1636 | -
2 5 dihydroxypyridine dioxygenase | 2,5-Dihydroxypyridine + O2 → H+ + N-Formyl maleamic acid | cytosol | 1.13.11.9 | - | -
N Formyl maleate deformylase | H2O + N-Formyl maleamic acid → Formate + H+ + Maleamate | cytosol | 3.5.1.106 | - | -
Pyrazinamidase | H2O + Maleamate → Maleate + Ammonium | cytosol | 3.5.1.107 | - | -
Maleate cis trans isomerase | Maleate ⇌ Fumarate | cytosol | 5.2.1.1 | - | -

Genes: NZ_LN831024_1_1636, NZ_LN831024_1_3458, NZ_LN831024_1_3459